Novobiocin biosynthesis - Yersinia enterocolitica WA
KEGG pathway yew00401
Organism: Yersinia enterocolitica WA (Prokaryotes > Bacteria > Enterobacteria > Yersinia)
Projected from a reference pathway through KEGG orthologs, so not all of it need apply to this organism.
Class: Metabolism > Biosynthesis of other secondary metabolites

[Reactions]
  L-Tyrosine <=> 3-(4-Hydroxyphenyl)pyruvate. L-Tyrosine + 2-Oxoglutarate <=> 3-(4-Hydroxyphenyl)pyruvate + L-Glutamate (R00734, EC 2.6.1.1, 2.6.1.57, 2.6.1.9). Catalysed by aspartate aminotransferase: aspC (CH47_1009); histidinol-phosphate aminotransferase: hisC (CH47_2118), CH47_2689; aromatic-amino-acid transaminase: tyrB (CH47_3950).
  Prephenate => 3-(4-Hydroxyphenyl)pyruvate. Prephenate + NAD+ <=> 3-(4-Hydroxyphenyl)pyruvate + CO2 + NADH + H+ (R01728, EC 1.3.1.12). Catalysed by chorismate mutase / prephenate dehydrogenase: tyrA (CH47_2634).
